PHAs Metabolism in an organism or community that the file does not name
Subsystem of SRR9219824.asm1 (Gibbons-Lab/2021_microbiome_course_data), a genome-scale metabolic model of an organism or community that the file does not name. It holds 82 reactions and 2 genes.
The model file names no subsystems; reactions are grouped by the subsystem or pathway that their identifiers have in BiGG, VMH, KEGG or MetaCyc, so a group may be only a fragment of its pathway.

- 3-Oxodecanoyl-CoA + H+ + NADPH ⇌ (R)-Hydroxydecanoyl-CoA + NADP+ in the cytosol. 3R  3 Hydroxyacyl CoANADP oxidoreductase (EC 1.1.1.36), encoded by k141_20_317. MetaNetX MNXR104020.
- (R)-Hydroxydecanoyl-CoA + H2O → 3 hydroxydecanoic acid + CoA + H+ in the cytosol. R hydroxy acyl CoA thioesterase  C100, encoded by k141_43_71.
- 3 oxo 4Z decenoyl CoA + H+ + NADPH ⇌ 3 Hydroxy 4Z decenoyl CoA + NADP+ in the cytosol. 3R  3 Hydroxyacyl CoANADP oxidoreductase, encoded by k141_20_317.
- 3 Hydroxy 4Z decenoyl CoA ⇌ 2 trans 4 cis decadienoyl CoA + H2O in the cytosol. 3 hydroxyacyl Coa dehydratase   R  3 hydroxy  4Z  decenyl CoA, no gene assigned.
- 3 Hydroxy 4Z decenoyl CoA + H2O → 3 Hydroxy 4Z decenic acid + CoA + H+ in the cytosol. R hydroxy phenyl acyl CoA thioesterase  C101, encoded by k141_43_71.
- 3 Hydroxy 4Z decenic acid + ATP + CoA → 3 Hydroxy 4Z decenoyl CoA + AMP + Diphosphate in the cytosol. R 3 Hydroxyacid Acyl CoA Synthetase  C101, no gene assigned.
- 3-Oxododecanoyl-CoA + H+ + NADPH ⇌ (R)-3-Hydroxydodecanoyl-CoA + NADP+ in the cytosol. R  Hydroxyacyl CoANADP oxidoreductase, encoded by k141_20_317. Rhea 45848, 45849; MetaNetX MNXR104021.
- (R)-3-Hydroxydodecanoyl-CoA + H2O → 3 Hydroxydodecanoic acid + CoA + H+ in the cytosol. R hydroxy acyl CoA thioesterase  C120, encoded by k141_43_71.
- 3 Hydroxydodecanoic acid + ATP + CoA → (R)-3-Hydroxydodecanoyl-CoA + AMP + Diphosphate in the cytosol. R 3 Hydroxyacid Acyl CoA Synthetase  C120, no gene assigned.
- 3 oxo 5Z dodedecenyl CoA + H+ + NADPH ⇌ (R)-Hydroxydodecanoyl-5-en-CoA + NADP+ in the cytosol. R  Hydroxyacyl CoANADP oxidoreductase, encoded by k141_20_317.
- (R)-Hydroxydodecanoyl-5-en-CoA ⇌ Trans cis dodedeca 2 5 dienoyl CoA + H2O in the cytosol. 3 hydroxyacyl Coa dehydratase   3R  3 hydroxy  5Z  dodedecenyl CoA, no gene assigned.
- (R)-Hydroxydodecanoyl-5-en-CoA + H2O → 3 Hydroxydodecanoic 5 en acid + CoA + H+ in the cytosol. R hydroxy acyl CoA thioesterase  C121, encoded by k141_43_71.
- 3 Hydroxydodecanoic 5 en acid + ATP + CoA → (R)-Hydroxydodecanoyl-5-en-CoA + AMP + Diphosphate in the cytosol. R 3 Hydroxyacid Acyl CoA Synthetase  C121, no gene assigned.
- 3 oxo 6Z dodedecenyl CoA + H+ + NADPH ⇌ 3 hydroxy 6Z dodedecenyl CoA + NADP+ in the cytosol. R  Hydroxyacyl CoANADP oxidoreductase, encoded by k141_20_317.
- 3 hydroxy 6Z dodedecenyl CoA ⇌ Trans cis dodedec 2 6 dienoyl CoA + H2O in the cytosol. 3 hydroxyacyl Coa dehydratase   R  3 hydroxy  6Z  dodedecenyl CoA, no gene assigned.
- 3 hydroxy 6Z dodedecenyl CoA + H2O → 3 Hydroxydodecanoic 6 en acid + CoA + H+ in the cytosol. R hydroxy acyl CoA thioesterase  C121d6, encoded by k141_43_71.
- 3 Hydroxydodecanoic 6 en acid + ATP + CoA → 3 hydroxy 6Z dodedecenyl CoA + AMP + Diphosphate in the cytosol. R 3 Hydroxyacid Acyl CoA Synthetase  C121d6, no gene assigned.
- 3-Oxotetradecanoyl-CoA + H+ + NADPH ⇌ (R)-3-hydroxytetradecanoyl-coa + NADP+ in the cytosol. 3R  3 Hydroxyacyl CoANADP oxidoreductase (EC 1.1.1.36), encoded by k141_20_317. MetaNetX MNXR104022.
- (R)-3-hydroxytetradecanoyl-coa + H2O → 3 Hydroxytetradecanoic acid + CoA + H+ in the cytosol. R hydroxy acyl CoA thioesterase  C140, encoded by k141_43_71.
- 3 oxo 5Z tetradecenyl CoA + H+ + NADPH ⇌ 3 hydroxy 5Z tetradecenyl CoA + NADP+ in the cytosol. R  Hydroxyacyl CoANADP oxidoreductase, encoded by k141_20_317.
- 3 hydroxy 5Z tetradecenyl CoA ⇌ H2O + Trans cis tetradeca 2 5 dienoyl CoA in the cytosol. 3 hydroxyacyl Coa dehydratase   3R  3 hydroxy  5Z  tetradecenyl CoA, no gene assigned.
- 3 hydroxy 5Z tetradecenyl CoA + H2O → 3 hydroxy 5Z tetradecenic acid + CoA + H+ in the cytosol. R hydroxy acyl CoA thioesterase  C141, encoded by k141_43_71.
- 3 hydroxy 5Z tetradecenic acid + ATP + CoA → 3 hydroxy 5Z tetradecenyl CoA + AMP + Diphosphate in the cytosol. R 3 Hydroxyacid Acyl CoA Synthetase  C141, no gene assigned.
- 3 oxo 7Z tetradecenyl CoA + H+ + NADPH ⇌ (R)-3-hydroxy-cis-myristol-7-eoyl-CoA + NADP+ in the cytosol. R  Hydroxyacyl CoANADP oxidoreductase, encoded by k141_20_317.
- (R)-3-hydroxy-cis-myristol-7-eoyl-CoA ⇌ H2O + Trans cis tetradeca 2 7 dienoyl CoA in the cytosol. 3 hydroxyacyl Coa dehydratase   3R  3 hydroxy  7Z  tetradecenyl CoA, no gene assigned.
- (R)-3-hydroxy-cis-myristol-7-eoyl-CoA + H2O → 3 hydroxy cis myristol 7 en + CoA + H+ in the cytosol. R hydroxy acyl CoA thioesterase  C141, encoded by k141_43_71.
- 3 hydroxy cis myristol 7 en + ATP + CoA → (R)-3-hydroxy-cis-myristol-7-eoyl-CoA + AMP + Diphosphate in the cytosol. R 3 Hydroxyacid Acyl CoA Synthetase  C141, no gene assigned.
- 3 oxo 5Z 8Z tetradec dienyl CoA + H+ + NADPH ⇌ 3 hydroxy 5Z 8Z tetradecedienyl CoA + NADP+ in the cytosol. R  Hydroxyacyl CoANADP oxidoreductase, encoded by k141_20_317.
- 3 hydroxy 5Z 8Z tetradecedienyl CoA ⇌ H2O + Trans cis cis tetradec 2 5 8 trienoyl CoA in the cytosol. 3 hydroxyacyl Coa dehydratase   3R  3 hydroxy 5Z 8Z  tetradecedienyl CoA, no gene assigned.
- 3 hydroxy 5Z 8Z tetradecedienyl CoA + H2O → 3 hydroxy 5Z 8Z tetradecedienic acid + CoA + H+ in the cytosol. R hydroxy acyl CoA thioesterase  C142, encoded by k141_43_71.
- 3 hydroxy 5Z 8Z tetradecedienic acid + ATP + CoA → 3 hydroxy 5Z 8Z tetradecedienyl CoA + AMP + Diphosphate in the cytosol. R 3 Hydroxyacid Acyl CoA Synthetase  C142, no gene assigned.
- 3-Oxohexanoyl-CoA + H+ + NADPH ⇌ (R)-Hydroxyhexanoyl-CoA + NADP+ in the cytosol. 3R  3 Hydroxyacyl CoANADP oxidoreductase (EC 1.1.1.36), encoded by k141_20_317. MetaNetX MNXR104023.
- (R)-Hydroxyhexanoyl-CoA + H2O → 3 hydroxyhexanoic acid + CoA + H+ in the cytosol. R hydroxy acyl CoA thioesterase  C60, encoded by k141_43_71.
- 3 oxoheptanoyl CoA + H+ + NADPH ⇌ 3 Hydroxyheptanoyl CoA + NADP+ in the cytosol. 3R  3 Hydroxyacyl CoANADP oxidoreductase, encoded by k141_20_317.
- 3 Hydroxyheptanoyl CoA ⇌ H2O + Hep 2 enoyl CoA in the cytosol. 3 hydroxyacyl Coa dehydratase   3R  3 hydroxyheptanoyl CoA, no gene assigned.
- 3 Hydroxyheptanoyl CoA + H2O → 3 hydroxyheptanoic acid + CoA + H+ in the cytosol. R hydroxy acyl CoA thioesterase  C70, encoded by k141_43_71.
- 3 hydroxyheptanoic acid + ATP + CoA → 3 Hydroxyheptanoyl CoA + AMP + Diphosphate in the cytosol. R 3 Hydroxyacid Acyl CoA Synthetase  C70, no gene assigned.
- 3-Oxooctanoyl-CoA + H+ + NADPH ⇌ (R)-Hydroxyoctanoyl-CoA + NADP+ in the cytosol. 3R  3 Hydroxyacyl CoANADP oxidoreductase (EC 1.1.1.36), encoded by k141_20_317. MetaNetX MNXR104024.
- (R)-Hydroxyoctanoyl-CoA + H2O → 3 hydroxyoctanoic acid + CoA + H+ in the cytosol. R hydroxy acyl CoA thioesterase  C80, encoded by k141_43_71.
- 3 hydroxyoctanoic acid + ATP + CoA → (R)-Hydroxyoctanoyl-CoA + AMP + Diphosphate in the cytosol. R 3 Hydroxyacid Acyl CoA Synthetase  C80, no gene assigned.
- 3 Oxononanoyl CoA + H+ + NADPH ⇌ 3 Hydroxynonanoyl CoA + NADP+ in the cytosol. 3R  3 Hydroxyacyl CoANADP oxidoreductase, encoded by k141_20_317.
- 3 Hydroxynonanoyl CoA ⇌ H2O + Nona 2 enoyl CoA in the cytosol. 3 hydroxyacyl Coa dehydratase   3R  3 hydroxynonanoyl CoA, no gene assigned.
- 3 Hydroxynonanoyl CoA + H2O → 3 hydroxynonanoic acid + CoA + H+ in the cytosol. R hydroxy acyl CoA thioesterase  C90, encoded by k141_43_71.
- 3 hydroxynonanoic acid + ATP + CoA → 3 Hydroxynonanoyl CoA + AMP + Diphosphate in the cytosol. R 3 Hydroxyacid Acyl CoA Synthetase  C90, no gene assigned.
- 3 Oxophenyldecanoyl CoA + H+ + NADPH ⇌ 3 Hydroxyphenyldecanoyl CoA + NADP+ in the cytosol. R  Hydroxyacyl CoANADP oxidoreductase, encoded by k141_20_317.
- 3 Hydroxyphenyldecanoyl CoA ⇌ H2O + Phenyl deca 2 enoyl CoA in the cytosol. 3 hydroxyacyl Coa dehydratase   3R  3 hydroxyphenyldecanoyl CoA, no gene assigned.
- 3 Hydroxyphenyldecanoyl CoA + H2O → 3 Hydroxy 10 phenyldecanoic acid + CoA + H+ in the cytosol. R hydroxy phenyl acyl CoA thioesterase  Phenyl C100, encoded by k141_43_71.
- 3 Hydroxy 10 phenyldecanoic acid + ATP + CoA → 3 Hydroxyphenyldecanoyl CoA + AMP + Diphosphate in the cytosol. R 3 Hydroxyacid Acyl CoA Synthetase  Phenyl C100, no gene assigned.
- 3 Oxophenylbutanoyl CoA + H+ + NADPH ⇌ 3 Hydroxyphenylbutanoyl CoA + NADP+ in the cytosol. R  Hydroxyacyl CoANADP oxidoreductase, encoded by k141_20_317.
- 3 Hydroxyphenylbutanoyl CoA ⇌ H2O + 4 Phenyl but 2 enoyl CoA in the cytosol. 3 hydroxyacyl Coa dehydratase   3R  3 hydroxyphenylbutanoyl CoA, no gene assigned.
- 3 Hydroxyphenylbutanoyl CoA + H2O → 3 Hydroxyphenylbutanoic acid + CoA + H+ in the cytosol. R hydroxy phenyl acyl CoA thioesterase  Phenyl C40, encoded by k141_43_71.
- 3 Hydroxyphenylbutanoic acid + ATP + CoA → 3 Hydroxyphenylbutanoyl CoA + AMP + Diphosphate in the cytosol. R 3 Hydroxyacid Acyl CoA Synthetase  Phenyl C40, no gene assigned.
- 3 Oxophenylpentanoyl CoA + H+ + NADPH ⇌ 3 Hydroxyphenylpentanoyl CoA + NADP+ in the cytosol. R  Hydroxyacyl CoANADP oxidoreductase, encoded by k141_20_317.
- 3 Hydroxyphenylpentanoyl CoA ⇌ H2O + Phenyl pent 2 enoyl CoA in the cytosol. 3 hydroxyacyl Coa dehydratase   3R  3 hydroxyphenylpentanoyl CoA, no gene assigned.
- 3 Hydroxyphenylpentanoyl CoA + H2O → 3 Hydroxy 5 phenylpentanoic acic + CoA + H+ in the cytosol. R hydroxy phenyl acyl CoA thioesterase  Phenyl C50, encoded by k141_43_71.
- 3 Hydroxy 5 phenylpentanoic acic + ATP + CoA → 3 Hydroxyphenylpentanoyl CoA + AMP + Diphosphate in the cytosol. R 3 Hydroxyacid Acyl CoA Synthetase  Phenyl C50, no gene assigned.
- 3 Oxophenylhexanoyl CoA + H+ + NADPH ⇌ 3 Hydroxyphenylhexanoyl CoA + NADP+ in the cytosol. R  Hydroxyacyl CoANADP oxidoreductase, encoded by k141_20_317.
- 3 Hydroxyphenylhexanoyl CoA ⇌ H2O + Phenyl hexa 2 enoyl CoA in the cytosol. 3 hydroxyacyl Coa dehydratase   3R  3 hydroxyphenylhexanoyl CoA, no gene assigned.
- 3 Hydroxyphenylhexanoyl CoA + H2O → 3 Hydroxy 6 phenylhexanoic acid + CoA + H+ in the cytosol. R hydroxy phenyl acyl CoA thioesterase  Phenyl C60, encoded by k141_43_71.
- 3 Hydroxy 6 phenylhexanoic acid + ATP + CoA → 3 Hydroxyphenylhexanoyl CoA + AMP + Diphosphate in the cytosol. R 3 Hydroxyacid Acyl CoA Synthetase  Phenyl C60, no gene assigned.
- 3 Oxophenylheptanoyl CoA + H+ + NADPH ⇌ 3 Hydroxyphenylheptanoyl CoA + NADP+ in the cytosol. R  Hydroxyacyl CoANADP oxidoreductase, encoded by k141_20_317.
- 3 Hydroxyphenylheptanoyl CoA ⇌ H2O + Phenyl hepta 2 enoyl CoA in the cytosol. 3 hydroxyacyl Coa dehydratase   3R  3 hydroxyphenylheptanoyl CoA, no gene assigned.
- 3 Hydroxyphenylheptanoyl CoA + H2O → 3 Hydroxy 7 phenylheptanoic acid + CoA + H+ in the cytosol. R hydroxy phenyl acyl CoA thioesterase  Phenyl C70, encoded by k141_43_71.
- 3 Hydroxy 7 phenylheptanoic acid + ATP + CoA → 3 Hydroxyphenylheptanoyl CoA + AMP + Diphosphate in the cytosol. R 3 Hydroxyacid Acyl CoA Synthetase  Phenyl C70, no gene assigned.
- 3 Oxophenyloctanoyl CoA + H+ + NADPH ⇌ 3 Hydroxyphenyloctanoyl CoA + NADP+ in the cytosol. R  Hydroxyacyl CoANADP oxidoreductase, encoded by k141_20_317.
- 3 Hydroxyphenyloctanoyl CoA ⇌ H2O + Phenyl octa 2 enoyl CoA in the cytosol. 3 hydroxyacyl Coa dehydratase   3R  3 hydroxyphenyloctanoyl CoA, no gene assigned.
- 3 Hydroxyphenyloctanoyl CoA + H2O → 3 Hydroxy 8 phenyloctanoic acid + CoA + H+ in the cytosol. R hydroxy phenyl acyl CoA thioesterase  Phenyl C80, encoded by k141_43_71.
- 3 Hydroxy 8 phenyloctanoic acid + ATP + CoA → 3 Hydroxyphenyloctanoyl CoA + AMP + Diphosphate in the cytosol. R 3 Hydroxyacid Acyl CoA Synthetase  Phenyl C80, no gene assigned.
- 3 Oxophenylnonanoyl CoA + H+ + NADPH ⇌ 3 Hydroxyphenylnonanoyl CoA + NADP+ in the cytosol. R  Hydroxyacyl CoANADP oxidoreductase, encoded by k141_20_317.
- 3 Hydroxyphenylnonanoyl CoA ⇌ H2O + Phenyl nona 2 enoyl CoA in the cytosol. 3 hydroxyacyl Coa dehydratase   3R  3 hydroxyphenylnonanoyl CoA, no gene assigned.
- 3 Hydroxyphenylnonanoyl CoA + H2O → 3 Hydroxy 9 phenylnonanoic acid + CoA + H+ in the cytosol. R hydroxy phenyl acyl CoA thioesterase  Phenyl C90, encoded by k141_43_71.
- 3 Hydroxy 9 phenylnonanoic acid + ATP + CoA → 3 Hydroxyphenylnonanoyl CoA + AMP + Diphosphate in the cytosol. R 3 Hydroxyacid Acyl CoA Synthetase  Phenyl C90, no gene assigned.
- 3 Oxo 6 acetylthiohexanoyl CoA + H+ + NADPH ⇌ 3 Hydroxy 6 acetylthiohexanoyl CoA + NADP+ in the cytosol. R  Hydroxyacyl CoANADP oxidoreductase, encoded by k141_20_317.
- 3 Hydroxy 6 acetylthiohexanoyl CoA ⇌ 6 acetylthiohex 2 enoyl CoA + H2O in the cytosol. 3 hydroxyacyl Coa dehydratase   3R  3 hydroxy 6 acetylthiohexanoyl CoA, no gene assigned.
- 3 Hydroxy 6 acetylthiohexanoyl CoA + H2O → 3 Hydroxy 6acetylthiohexanoic acid + CoA + H+ in the cytosol. R hydroxy acetylthio acyl CoA thioesterase  Acetylthio C60, encoded by k141_43_71.
- 3 Hydroxy 6acetylthiohexanoic acid + ATP + CoA → 3 Hydroxy 6 acetylthiohexanoyl CoA + AMP + Diphosphate in the cytosol. R 3 Hydroxyacid Acyl CoA Synthetase  Acetylthio C60, no gene assigned.
- 3 Hydroxyhexadecanoic acid + ATP + CoA → 3 Hydroxyhexadecanoyl CoA + AMP + Diphosphate in the cytosol. R 3 Hydroxyacid Acyl CoA Synthetase  C160, no gene assigned.
- 3 Hydroxyhexadecanoyl CoA + H2O → 3 Hydroxyhexadecanoic acid + CoA + H+ in the cytosol. R hydroxy acyl CoA thioesterase  C160, encoded by k141_43_71.
- 3 Hydroxypentanoic acid + ATP + CoA → 3 Hydroxpypentoyl CoA + AMP + Diphosphate in the cytosol. R 3 Hydroxyacid Acyl CoA Synthetase  C50, no gene assigned.
- 3 Hydroxpypentoyl CoA + H2O → 3 Hydroxypentanoic acid + CoA + H+ in the cytosol. R hydroxy acyl CoA thioesterase  C50, encoded by k141_43_71.
- 3 Hydroxy 4 acetylthiobutanoic acid + ATP + CoA → 3 Hydroxy 4 acetylthiobutanyl CoA + AMP + Diphosphate in the cytosol. R 3 Hydroxyacid Acyl CoA Synthetase  Acetylthio C40, no gene assigned.
- 3 Hydroxy 4 acetylthiobutanyl CoA + H2O → 3 Hydroxy 4 acetylthiobutanoic acid + CoA + H+ in the cytosol. R hydroxy acetylthio acyl CoA thioesterase  Acetylthio C40, encoded by k141_43_71.